AGORA2 Enterococcus faecium E2620: Plant polysaccharide degradation
Organism: Enterococcus faecium E2620
7 reactions and 4 genes.

1. arabinotriose arabinosidase, EC 3.2.1.55
   Arabinotriose + 2 H2O → 3 L-arabinose  (extracellular space)
   Genes: OKI_RS07130 or OKI_RS07105
   MetaNetX MNXR80461

2. a-galactosidase (melibiose), EC 3.2.1.22
   H2O + Melibiose → D-Galactose + D-glucose  (cytosol)
   Genes: OKI_RS19025 or OKI_RS12000
   MetaNetX MNXR93706

3. a-galactosidase (stachyose), EC 3.2.1.22
   H2O + Stachyose ⇌ D-Galactose + Raffinose  (cytosol)
   Genes: OKI_RS12000 or OKI_RS19025
   MetaNetX MNXR35877

4. Raffinose galactohydrolase, EC 3.2.1.22
   H2O + Raffinose → D-Galactose + Sucrose  (cytosol)
   Genes: OKI_RS19025 or OKI_RS12000
   MetaNetX MNXR32322

5. Beta-2-1 fructan degradation, extracellular, EC 3.2.1.65
   2 H2O + Kestose (2 fru, 1 glc inulin-type fructo-oligosaccharide) → 2 D-Fructose + D-glucose  (extracellular space)

6. Beta-2-1 fructan degradation, extracellular, EC 3.2.1.65
   4 H2O + Kestopentaose (4 fru, 1 glc inulin-type fructo-oligosaccharide) → 4 D-Fructose + D-glucose  (extracellular space)

7. Beta-2-1 fructan degradation, extracellular, EC 3.2.1.65
   3 H2O + Kestotetraose (3 fru, 1 glc inulin-type fructo-oligosaccharide) → 3 D-Fructose + D-glucose  (extracellular space)

Genes: OKI_RS07130, OKI_RS07105, OKI_RS19025, OKI_RS12000